MetaCyc:methylerythritol phosphate pathway II in an organism or community that the file does not name
Subsystem of Model Exported from COBRA Toolbox (emilpaulitz/PCM), a genome-scale metabolic model of an organism or community that the file does not name. It holds 8 reactions and 10 genes.

1. isopentenyl-diphosphate Delta3-Delta2-isomerase, EC 5.3.3.2
   [PR0101] Isopentenyl_diphosphate <-> Dimethylallyl_diphosphate  (chloroplast)
   Genes: Lj1g3v2823900.1

2. 1-deoxy-D-xylulose-5-phosphate_isomeroreductase, EC 1.1.1.267
   NADP+ + 2-C-Methyl-D-erythritol_4-phosphate <-> NADPH + H+, proton + 1-Deoxy-D-xylulose_5-phosphate  (chloroplast)
   Genes: Lj3g3v0718660.1 or Lj4g3v1511450.1 or Lj6g3v1354400.1
   KEGG R05688

3. dimethylallyl diphosphate:ferredoxin oxidoreductase, EC 1.17.7.4
   2 H+, proton + 2 Reduced ferredoxin + [PR0101] 1-Hydroxy-2-methyl-2-butenyl_4-diphosphate -> H2O, water + 2 Oxidized ferredoxin + Dimethylallyl_diphosphate  (chloroplast)

4. 1-deoxy-D-xylulose-5-phosphate_synthase, EC 2.2.1.7
   Pyruvate + H+, proton + Glyceraldehyde 3-phosphate -> CO2, carbon dioxide + 1-Deoxy-D-xylulose_5-phosphate  (chloroplast)
   Genes: Lj0g3v0139989.1 or Lj2g3v1455360.1 or Lj4g3v2374920.1 or Lj6g3v1916060.1
   KEGG R05636

5. 2-C-methyl-D-erythritol 4-phosphate cytidylyltransferase, EC 2.7.7.60
   Cytidine triphosphate + H+, proton + 2-C-Methyl-D-erythritol_4-phosphate <-> Diphosphate, Pyrophosphate + 4-Cytidine_5-diphospho-2-C-methyl-D-erythritol  (chloroplast)
   KEGG R05633

6. CDP-ME_kinase, EC 2.7.1.148
   Adenosine 5-triphosphate + 4-Cytidine_5-diphospho-2-C-methyl-D-erythritol -> Adenosine 5-diphosphate + H+, proton + 2-Phospho-4-cytidine_5-diphospho-2-C-methyl-D-erythritol  (chloroplast)
   Genes: Lj6g3v1008180.1
   KEGG R05634

7. (E)-4-hydroxy-3-methylbut-2-enyl-diphosphate synthase, EC 1.17.7.1
   H+, proton + 2 Reduced ferredoxin + 2-C-Methyl-D-erythritol 2 4-cyclodiphosphate -> H2O, water + 2 Oxidized ferredoxin + [PR0101] 1-Hydroxy-2-methyl-2-butenyl_4-diphosphate  (chloroplast)
   Genes: Lj1g3v1049420.1
   KEGG R08689

8. 2-Phospho-4-(cytidine 5'-diphospho)-2-C-methyl-D-erythritol CMP-lyase (cyclizing), EC 4.6.1.12
   2-Phospho-4-cytidine_5-diphospho-2-C-methyl-D-erythritol -> Cytidine 5-monophosphate + 2-C-Methyl-D-erythritol 2 4-cyclodiphosphate  (chloroplast)

Genes: Lj1g3v2823900.1, Lj0g3v0139989.1, Lj2g3v1455360.1, Lj4g3v2374920.1, Lj6g3v1916060.1, Lj3g3v0718660.1, Lj4g3v1511450.1, Lj6g3v1354400.1, Lj6g3v1008180.1, Lj1g3v1049420.1